A KEGG organism pathway
Organism: Geobacillus kaustophilus (Prokaryotes > Bacteria > Bacilli > Geobacillus) (part 1 of 8)
The steps and any description are KEGG's general ones. This genome's genes are matched to them by orthology.

Reaction sequence 1
(1) Acetyl-[acyl-carrier protein] + Malonyl-[acyl-carrier protein] <=> Acetoacetyl-[acp]. Acetyl-[acyl-carrier protein] + Malonyl-[acyl-carrier protein] <=> Acetoacetyl-[acp] + CO2 + Acyl-carrier protein (R04355, EC 2.3.1.179). Catalysed by 3-oxoacyl-[acyl-carrier-protein] synthase II: GK0805.
(2) Acetoacetyl-[acp] <=> (3R)-3-Hydroxybutanoyl-[acyl-carrier protein]. (3R)-3-Hydroxybutanoyl-[acyl-carrier protein] + NADP+ <=> Acetoacetyl-[acp] + NADPH + H+ (R04533, EC 1.1.1.100). Catalysed by 3-oxoacyl-[acyl-carrier protein] reductase: GK1026, GK1190, GK1289, GK1471, GK1655, GK2753, GK2778.
(3) (3R)-3-Hydroxybutanoyl-[acyl-carrier protein] <=> But-2-enoyl-[acyl-carrier protein]. (3R)-3-Hydroxybutanoyl-[acyl-carrier protein] <=> But-2-enoyl-[acyl-carrier protein] + H2O (R04428, EC 4.2.1.59). Catalysed by 3-hydroxyacyl-[acyl-carrier-protein] dehydratase: GK3329.
(4) But-2-enoyl-[acyl-carrier protein] <=> Butyryl-[acp]. Butyryl-[acp] + NAD+ <=> But-2-enoyl-[acyl-carrier protein] + NADH + H+ (R04429, EC 1.3.1.9). Catalysed by enoyl-[acyl-carrier protein] reductase I: GK0834; enoyl-[acyl-carrier protein] reductase II: GK2032. Alternatively: Butyryl-[acp] + NADP+ <=> But-2-enoyl-[acyl-carrier protein] + NADPH + H+ (R04430, EC 1.3.1.10, 1.3.1.104). Catalysed by enoyl-[acyl-carrier protein] reductase I: GK0834; enoyl-[acyl-carrier protein] reductase III: GK0465.
(5) Butyryl-[acp] + Malonyl-[acyl-carrier protein] <=> 3-Oxohexanoyl-[acp]. Butyryl-[acp] + Malonyl-[acyl-carrier protein] <=> 3-Oxohexanoyl-[acp] + CO2 + Acyl-carrier protein (R04952, EC 2.3.1.179). Catalysed by 3-oxoacyl-[acyl-carrier-protein] synthase II: GK0805.
(6) 3-Oxohexanoyl-[acp] <=> (3R)-3-Hydroxyhexanoyl-[acyl-carrier protein]. (3R)-3-Hydroxyhexanoyl-[acyl-carrier protein] + NADP+ <=> 3-Oxohexanoyl-[acp] + NADPH + H+ (R04953, EC 1.1.1.100). Catalysed by 3-oxoacyl-[acyl-carrier protein] reductase: GK1026, GK1190, GK1289, GK1471, GK1655, GK2753, GK2778.
(7) (3R)-3-Hydroxyhexanoyl-[acyl-carrier protein] <=> trans-Hex-2-enoyl-[acp]. (3R)-3-Hydroxyhexanoyl-[acyl-carrier protein] <=> trans-Hex-2-enoyl-[acp] + H2O (R04954, EC 4.2.1.59). Catalysed by 3-hydroxyacyl-[acyl-carrier-protein] dehydratase: GK3329.
(8) trans-Hex-2-enoyl-[acp] <=> Hexanoyl-[acp]. Hexanoyl-[acp] + NAD+ <=> trans-Hex-2-enoyl-[acp] + NADH + H+ (R04955, EC 1.3.1.9). Catalysed by enoyl-[acyl-carrier protein] reductase I: GK0834; enoyl-[acyl-carrier protein] reductase II: GK2032. Alternatively: Hexanoyl-[acp] + NADP+ <=> trans-Hex-2-enoyl-[acp] + NADPH + H+ (R04956, EC 1.3.1.10, 1.3.1.104). Catalysed by enoyl-[acyl-carrier protein] reductase I: GK0834; enoyl-[acyl-carrier protein] reductase III: GK0465.
(9) Hexanoyl-[acp] + Malonyl-[acyl-carrier protein] <=> 3-Oxooctanoyl-[acp]. Hexanoyl-[acp] + Malonyl-[acyl-carrier protein] <=> 3-Oxooctanoyl-[acp] + CO2 + Acyl-carrier protein (R04957, EC 2.3.1.179). Catalysed by 3-oxoacyl-[acyl-carrier-protein] synthase II: GK0805.
(10) 3-Oxooctanoyl-[acp] <=> (3R)-3-Hydroxyoctanoyl-[acyl-carrier protein]. (3R)-3-Hydroxyoctanoyl-[acyl-carrier protein] + NADP+ <=> 3-Oxooctanoyl-[acp] + NADPH + H+ (R04536, EC 1.1.1.100). Catalysed by 3-oxoacyl-[acyl-carrier protein] reductase: GK1026, GK1190, GK1289, GK1471, GK1655, GK2753, GK2778.
(11) (3R)-3-Hydroxyoctanoyl-[acyl-carrier protein] <=> trans-Oct-2-enoyl-[acp]. (3R)-3-Hydroxyoctanoyl-[acyl-carrier protein] <=> trans-Oct-2-enoyl-[acp] + H2O (R04537, EC 4.2.1.59). Catalysed by 3-hydroxyacyl-[acyl-carrier-protein] dehydratase: GK3329.
(12) trans-Oct-2-enoyl-[acp] <=> Octanoyl-[acp]. Octanoyl-[acp] + NAD+ <=> trans-Oct-2-enoyl-[acp] + NADH + H+ (R04958, EC 1.3.1.9). Catalysed by enoyl-[acyl-carrier protein] reductase I: GK0834; enoyl-[acyl-carrier protein] reductase II: GK2032. Alternatively: Octanoyl-[acp] + NADP+ <=> trans-Oct-2-enoyl-[acp] + NADPH + H+ (R04959, EC 1.3.1.10, 1.3.1.104). Catalysed by enoyl-[acyl-carrier protein] reductase I: GK0834; enoyl-[acyl-carrier protein] reductase III: GK0465.
(13) Octanoyl-[acp] + Malonyl-[acyl-carrier protein] <=> 3-Oxodecanoyl-[acp]. Octanoyl-[acp] + Malonyl-[acyl-carrier protein] <=> 3-Oxodecanoyl-[acp] + CO2 + Acyl-carrier protein (R04960, EC 2.3.1.179). Catalysed by 3-oxoacyl-[acyl-carrier-protein] synthase II: GK0805.
(14) 3-Oxodecanoyl-[acp] <=> (3R)-3-Hydroxydecanoyl-[acyl-carrier protein]. (3R)-3-Hydroxydecanoyl-[acyl-carrier protein] + NADP+ <=> 3-Oxodecanoyl-[acp] + NADPH (R04534, EC 1.1.1.100). Catalysed by 3-oxoacyl-[acyl-carrier protein] reductase: GK1026, GK1190, GK1289, GK1471, GK1655, GK2753, GK2778.
(15) (3R)-3-Hydroxydecanoyl-[acyl-carrier protein] <=> trans-Dec-2-enoyl-[acp]. (3R)-3-Hydroxydecanoyl-[acyl-carrier protein] <=> trans-Dec-2-enoyl-[acp] + H2O (R04535, EC 4.2.1.59). Catalysed by 3-hydroxyacyl-[acyl-carrier-protein] dehydratase: GK3329.
(16) trans-Dec-2-enoyl-[acp] <=> Decanoyl-[acp]. Decanoyl-[acp] + NAD+ <=> trans-Dec-2-enoyl-[acp] + NADH + H+ (R04961, EC 1.3.1.9). Catalysed by enoyl-[acyl-carrier protein] reductase I: GK0834; enoyl-[acyl-carrier protein] reductase II: GK2032. Alternatively: Decanoyl-[acp] + NADP+ <=> trans-Dec-2-enoyl-[acp] + NADPH + H+ (R04962, EC 1.3.1.10, 1.3.1.104). Catalysed by enoyl-[acyl-carrier protein] reductase I: GK0834; enoyl-[acyl-carrier protein] reductase III: GK0465.
(17) Decanoyl-[acp] + Malonyl-[acyl-carrier protein] <=> 3-Oxododecanoyl-[acp]. Decanoyl-[acp] + Malonyl-[acyl-carrier protein] <=> 3-Oxododecanoyl-[acp] + CO2 + Acyl-carrier protein (R04963, EC 2.3.1.179). Catalysed by 3-oxoacyl-[acyl-carrier-protein] synthase II: GK0805.
(18) 3-Oxododecanoyl-[acp] <=> (3R)-3-Hydroxydodecanoyl-[acyl-carrier protein]. (3R)-3-Hydroxydodecanoyl-[acyl-carrier protein] + NADP+ <=> 3-Oxododecanoyl-[acp] + NADPH + H+ (R04964, EC 1.1.1.100). Catalysed by 3-oxoacyl-[acyl-carrier protein] reductase: GK1026, GK1190, GK1289, GK1471, GK1655, GK2753, GK2778.
(19) (3R)-3-Hydroxydodecanoyl-[acyl-carrier protein] <=> trans-Dodec-2-enoyl-[acp]. (3R)-3-Hydroxydodecanoyl-[acyl-carrier protein] <=> trans-Dodec-2-enoyl-[acp] + H2O (R04965, EC 4.2.1.59). Catalysed by 3-hydroxyacyl-[acyl-carrier-protein] dehydratase: GK3329.
(20) trans-Dodec-2-enoyl-[acp] <=> Dodecanoyl-[acyl-carrier protein]. Dodecanoyl-[acyl-carrier protein] + NAD+ <=> trans-Dodec-2-enoyl-[acp] + NADH + H+ (R04724, EC 1.3.1.9). Catalysed by enoyl-[acyl-carrier protein] reductase I: GK0834; enoyl-[acyl-carrier protein] reductase II: GK2032. Alternatively: Dodecanoyl-[acyl-carrier protein] + NADP+ <=> trans-Dodec-2-enoyl-[acp] + NADPH + H+ (R04725, EC 1.3.1.10, 1.3.1.104). Catalysed by enoyl-[acyl-carrier protein] reductase I: GK0834; enoyl-[acyl-carrier protein] reductase III: GK0465.
(21) Dodecanoyl-[acyl-carrier protein] + Malonyl-[acyl-carrier protein] <=> 3-Oxotetradecanoyl-[acp]. Dodecanoyl-[acyl-carrier protein] + Malonyl-[acyl-carrier protein] <=> 3-Oxotetradecanoyl-[acp] + CO2 + Acyl-carrier protein (R04726, EC 2.3.1.179). Catalysed by 3-oxoacyl-[acyl-carrier-protein] synthase II: GK0805.
(22) 3-Oxotetradecanoyl-[acp] <=> (3R)-3-Hydroxytetradecanoyl-[acyl-carrier protein]. (3R)-3-Hydroxytetradecanoyl-[acyl-carrier protein] + NADP+ <=> 3-Oxotetradecanoyl-[acp] + NADPH + H+ (R04566, EC 1.1.1.100). Catalysed by 3-oxoacyl-[acyl-carrier protein] reductase: GK1026, GK1190, GK1289, GK1471, GK1655, GK2753, GK2778.
(23) (3R)-3-Hydroxytetradecanoyl-[acyl-carrier protein] <=> trans-Tetradec-2-enoyl-[acp]. (3R)-3-Hydroxytetradecanoyl-[acyl-carrier protein] <=> trans-Tetradec-2-enoyl-[acp] + H2O (R04568, EC 4.2.1.59). Catalysed by 3-hydroxyacyl-[acyl-carrier-protein] dehydratase: GK3329.
(24) trans-Tetradec-2-enoyl-[acp] <=> Tetradecanoyl-[acp]. Tetradecanoyl-[acp] + NAD+ <=> trans-Tetradec-2-enoyl-[acp] + NADH + H+ (R04966, EC 1.3.1.9). Catalysed by enoyl-[acyl-carrier protein] reductase I: GK0834; enoyl-[acyl-carrier protein] reductase II: GK2032. Alternatively: Tetradecanoyl-[acp] + NADP+ <=> trans-Tetradec-2-enoyl-[acp] + NADPH + H+ (R04967, EC 1.3.1.10, 1.3.1.104). Catalysed by enoyl-[acyl-carrier protein] reductase I: GK0834; enoyl-[acyl-carrier protein] reductase III: GK0465.
(25) Tetradecanoyl-[acp] + Malonyl-[acyl-carrier protein] <=> 3-Oxohexadecanoyl-[acp]. Tetradecanoyl-[acp] + Malonyl-[acyl-carrier protein] <=> 3-Oxohexadecanoyl-[acp] + CO2 + Acyl-carrier protein (R04968, EC 2.3.1.179). Catalysed by 3-oxoacyl-[acyl-carrier-protein] synthase II: GK0805.
(26) 3-Oxohexadecanoyl-[acp] <=> (3R)-3-Hydroxypalmitoyl-[acyl-carrier protein]. (3R)-3-Hydroxypalmitoyl-[acyl-carrier protein] + NADP+ <=> 3-Oxohexadecanoyl-[acp] + NADPH + H+ (R04543, EC 1.1.1.100). Catalysed by 3-oxoacyl-[acyl-carrier protein] reductase: GK1026, GK1190, GK1289, GK1471, GK1655, GK2753, GK2778.
(27) (3R)-3-Hydroxypalmitoyl-[acyl-carrier protein] <=> trans-Hexadec-2-enoyl-[acp]. (3R)-3-Hydroxypalmitoyl-[acyl-carrier protein] <=> trans-Hexadec-2-enoyl-[acp] + H2O (R04544, EC 4.2.1.59). Catalysed by 3-hydroxyacyl-[acyl-carrier-protein] dehydratase: GK3329.
(28) trans-Hexadec-2-enoyl-[acp] <=> Hexadecanoyl-[acp]. Hexadecanoyl-[acp] + NAD+ <=> trans-Hexadec-2-enoyl-[acp] + NADH + H+ (R04969, EC 1.3.1.9). Catalysed by enoyl-[acyl-carrier protein] reductase I: GK0834; enoyl-[acyl-carrier protein] reductase II: GK2032. Alternatively: Hexadecanoyl-[acp] + NADP+ <=> trans-Hexadec-2-enoyl-[acp] + NADPH + H+ (R04970, EC 1.3.1.10, 1.3.1.104). Catalysed by enoyl-[acyl-carrier protein] reductase I: GK0834; enoyl-[acyl-carrier protein] reductase III: GK0465.

Reaction sequence 2
(1) Palmitoyl-CoA <=> trans-Hexadec-2-enoyl-CoA. Palmitoyl-CoA + FAD <=> trans-Hexadec-2-enoyl-CoA + FADH2 (R01279, EC 1.3.8.7). Catalysed by acyl-CoA dehydrogenase: GK1028, GK1316, GK1654, GK2780.
(2) trans-Hexadec-2-enoyl-CoA <=> (S)-3-Hydroxyhexadecanoyl-CoA. (S)-3-Hydroxyhexadecanoyl-CoA <=> trans-Hexadec-2-enoyl-CoA + H2O (R04738, EC 4.2.1.17). Catalysed by enoyl-CoA hydratase: GK2039; enoyl-CoA hydratase: GK2688.
(3) (S)-3-Hydroxyhexadecanoyl-CoA <=> 3-Oxopalmitoyl-CoA. (S)-3-Hydroxyhexadecanoyl-CoA + NAD+ <=> 3-Oxopalmitoyl-CoA + NADH + H+ (R04737, EC 1.1.1.35). Catalysed by 3-hydroxyacyl-CoA dehydrogenase: GK3008.
(4) 3-Oxopalmitoyl-CoA <=> Tetradecanoyl-CoA + Acetyl-CoA. Tetradecanoyl-CoA + Acetyl-CoA <=> CoA + 3-Oxopalmitoyl-CoA (R03991, EC 2.3.1.16). Catalysed by acetyl-CoA acyltransferase: GK1320, GK2777, GK3007.
(5) Tetradecanoyl-CoA <=> trans-Tetradec-2-enoyl-CoA. Tetradecanoyl-CoA + FAD <=> trans-Tetradec-2-enoyl-CoA + FADH2 (R03990, EC 1.3.8.7). Catalysed by acyl-CoA dehydrogenase: GK1028, GK1316, GK1654, GK2780.
(6) trans-Tetradec-2-enoyl-CoA <=> (S)-3-Hydroxytetradecanoyl-CoA. (S)-3-Hydroxytetradecanoyl-CoA <=> trans-Tetradec-2-enoyl-CoA + H2O (R04740, EC 4.2.1.17). Catalysed by enoyl-CoA hydratase: GK2039; enoyl-CoA hydratase: GK2688.
(7) (S)-3-Hydroxytetradecanoyl-CoA <=> 3-Oxotetradecanoyl-CoA. (S)-3-Hydroxytetradecanoyl-CoA + NAD+ <=> 3-Oxotetradecanoyl-CoA + NADH (R04739, EC 1.1.1.35). Catalysed by 3-hydroxyacyl-CoA dehydrogenase: GK3008.
(8) 3-Oxotetradecanoyl-CoA <=> Lauroyl-CoA + Acetyl-CoA. Lauroyl-CoA + Acetyl-CoA <=> CoA + 3-Oxotetradecanoyl-CoA (R03858, EC 2.3.1.16). Catalysed by acetyl-CoA acyltransferase: GK1320, GK2777, GK3007.
(9) Lauroyl-CoA <=> 2-trans-Dodecenoyl-CoA. Lauroyl-CoA + FAD <=> 2-trans-Dodecenoyl-CoA + FADH2 (R03857, EC 1.3.8.7). Catalysed by acyl-CoA dehydrogenase: GK1028, GK1316, GK1654, GK2780.
(10) 2-trans-Dodecenoyl-CoA <=> (S)-3-Hydroxydodecanoyl-CoA. (S)-3-Hydroxydodecanoyl-CoA <=> 2-trans-Dodecenoyl-CoA + H2O (R04170, EC 4.2.1.17). Catalysed by enoyl-CoA hydratase: GK2039; enoyl-CoA hydratase: GK2688.
(11) (S)-3-Hydroxydodecanoyl-CoA <=> 3-Oxododecanoyl-CoA. (S)-3-Hydroxydodecanoyl-CoA + NAD+ <=> 3-Oxododecanoyl-CoA + NADH + H+ (R04741, EC 1.1.1.35). Catalysed by 3-hydroxyacyl-CoA dehydrogenase: GK3008.
(12) 3-Oxododecanoyl-CoA <=> Decanoyl-CoA + Acetyl-CoA. Decanoyl-CoA + Acetyl-CoA <=> CoA + 3-Oxododecanoyl-CoA (R04742, EC 2.3.1.16). Catalysed by acetyl-CoA acyltransferase: GK1320, GK2777, GK3007.
(13) Decanoyl-CoA <=> trans-Dec-2-enoyl-CoA. Decanoyl-CoA + FAD <=> trans-Dec-2-enoyl-CoA + FADH2 (R04754, EC 1.3.8.7). Catalysed by acyl-CoA dehydrogenase: GK1028, GK1316, GK1654, GK2780.
(14) trans-Dec-2-enoyl-CoA <=> (S)-Hydroxydecanoyl-CoA. (S)-Hydroxydecanoyl-CoA <=> trans-Dec-2-enoyl-CoA + H2O (R04744, EC 4.2.1.17). Catalysed by enoyl-CoA hydratase: GK2039; enoyl-CoA hydratase: GK2688.
(15) (S)-Hydroxydecanoyl-CoA <=> 3-Oxodecanoyl-CoA. (S)-Hydroxydecanoyl-CoA + NAD+ <=> 3-Oxodecanoyl-CoA + NADH + H+ (R04743, EC 1.1.1.35). Catalysed by 3-hydroxyacyl-CoA dehydrogenase: GK3008.
(16) 3-Oxodecanoyl-CoA <=> Octanoyl-CoA + Acetyl-CoA. Octanoyl-CoA + Acetyl-CoA <=> CoA + 3-Oxodecanoyl-CoA (R03778, EC 2.3.1.16). Catalysed by acetyl-CoA acyltransferase: GK1320, GK2777, GK3007.
(17) Octanoyl-CoA <=> trans-Oct-2-enoyl-CoA. Octanoyl-CoA + FAD <=> trans-Oct-2-enoyl-CoA + FADH2 (R03777, EC 1.3.8.7). Catalysed by acyl-CoA dehydrogenase: GK1028, GK1316, GK1654, GK2780.
(18) trans-Oct-2-enoyl-CoA <=> (S)-3-Hydroxyoctanoyl-CoA. (S)-3-Hydroxyoctanoyl-CoA <=> trans-Oct-2-enoyl-CoA + H2O (R04746, EC 4.2.1.17). Catalysed by enoyl-CoA hydratase: GK2039; enoyl-CoA hydratase: GK2688.
(19) (S)-3-Hydroxyoctanoyl-CoA <=> 3-Oxooctanoyl-CoA. (S)-3-Hydroxyoctanoyl-CoA + NAD+ <=> 3-Oxooctanoyl-CoA + NADH + H+ (R04745, EC 1.1.1.35). Catalysed by 3-hydroxyacyl-CoA dehydrogenase: GK3008.
(20) 3-Oxooctanoyl-CoA <=> Hexanoyl-CoA + Acetyl-CoA. Hexanoyl-CoA + Acetyl-CoA <=> CoA + 3-Oxooctanoyl-CoA (R04747, EC 2.3.1.16). Catalysed by acetyl-CoA acyltransferase: GK1320, GK2777, GK3007.
(21) Hexanoyl-CoA <=> trans-Hex-2-enoyl-CoA. Hexanoyl-CoA + FAD <=> trans-Hex-2-enoyl-CoA + FADH2 (R04751, EC 1.3.8.1, 1.3.8.7). Catalysed by butyryl-CoA dehydrogenase: GK3393; acyl-CoA dehydrogenase: GK1028, GK1316, GK1654, GK2780.
(22) trans-Hex-2-enoyl-CoA <=> (S)-Hydroxyhexanoyl-CoA. (S)-Hydroxyhexanoyl-CoA <=> trans-Hex-2-enoyl-CoA + H2O (R04749, EC 4.2.1.17). Catalysed by enoyl-CoA hydratase: GK2039.
(23) (S)-Hydroxyhexanoyl-CoA <=> 3-Oxohexanoyl-CoA. (S)-Hydroxyhexanoyl-CoA + NAD+ <=> 3-Oxohexanoyl-CoA + NADH + H+ (R04748, EC 1.1.1.35). Catalysed by 3-hydroxyacyl-CoA dehydrogenase: GK3008.
(24) 3-Oxohexanoyl-CoA <=> Butanoyl-CoA + Acetyl-CoA. Acetyl-CoA + Butanoyl-CoA <=> CoA + 3-Oxohexanoyl-CoA (R01177, EC 2.3.1.16, 2.3.1.9). Catalysed by acetyl-CoA C-acetyltransferase: GK1658, GK3397; acetyl-CoA acyltransferase: GK1320, GK2777, GK3007.
(25) Butanoyl-CoA <=> Crotonoyl-CoA. Butanoyl-CoA + FAD <=> FADH2 + Crotonoyl-CoA (R01175, EC 1.3.8.1, 1.3.8.7). Catalysed by butyryl-CoA dehydrogenase: GK3393; acyl-CoA dehydrogenase: GK1028, GK1316, GK1654, GK2780.
(26) Crotonoyl-CoA <=> (S)-3-Hydroxybutanoyl-CoA. (S)-3-Hydroxybutanoyl-CoA <=> Crotonoyl-CoA + H2O (R03026, EC 4.2.1.150, 4.2.1.17). Catalysed by enoyl-CoA hydratase: GK2039; short-chain-enoyl-CoA hydratase: GK1602; enoyl-CoA hydratase: GK2688.
(27) (S)-3-Hydroxybutanoyl-CoA <=> Acetoacetyl-CoA. (S)-3-Hydroxybutanoyl-CoA + NAD+ <=> Acetoacetyl-CoA + NADH + H+ (R01975, EC 1.1.1.35). Catalysed by 3-hydroxyacyl-CoA dehydrogenase: GK3008.
(28) Acetoacetyl-CoA <=> Acetyl-CoA. 2 Acetyl-CoA <=> CoA + Acetoacetyl-CoA (R00238, EC 2.3.1.16, 2.3.1.9). Catalysed by acetyl-CoA C-acetyltransferase: GK1658, GK3397; acetyl-CoA acyltransferase: GK1320, GK2777, GK3007.

Reaction sequence 3
(1) Acetyl-CoA + Oxaloacetate <=> Citrate. Citrate + CoA <=> Acetyl-CoA + H2O + Oxaloacetate (R00351, EC 2.3.3.5). Catalysed by 2-methylcitrate synthase: GK2736.
(2) Citrate <=> Isocitrate. Citrate <=> cis-Aconitate + H2O (R01325, EC 4.2.1.3). Catalysed by aconitate hydratase A / 2-methylisocitrate dehydratase: citB (GK1347). Then: Isocitrate <=> cis-Aconitate + H2O (R01900, EC 4.2.1.3). Catalysed by aconitate hydratase A / 2-methylisocitrate dehydratase: citB. Alternatively: Citrate <=> Isocitrate (R01324, EC 4.2.1.3). Catalysed by aconitate hydratase A / 2-methylisocitrate dehydratase: citB.
(3) Isocitrate <=> 2-Oxoglutarate. Isocitrate + NADP+ <=> Oxalosuccinate + NADPH + H+ (R01899, EC 1.1.1.42). Catalysed by isocitrate dehydrogenase: GK2735. Then: Oxalosuccinate <=> 2-Oxoglutarate + CO2 (R00268, EC 1.1.1.42). Catalysed by isocitrate dehydrogenase: GK2735. Alternatively: Isocitrate + NADP+ <=> 2-Oxoglutarate + CO2 + NADPH + H+ (R00267, EC 1.1.1.42). Catalysed by isocitrate dehydrogenase: GK2735.
(4) 2-Oxoglutarate + Enzyme N6-(lipoyl)lysine => [Dihydrolipoyllysine-residue succinyltransferase] S-succinyldihydrolipoyllysine. 2-Oxoglutarate + Thiamin diphosphate <=> 3-Carboxy-1-hydroxypropyl-ThPP + CO2 (R00621, EC 1.2.4.2). Catalysed by 2-oxoglutarate dehydrogenase E1 component: GK1023. Then: 3-Carboxy-1-hydroxypropyl-ThPP + Enzyme N6-(lipoyl)lysine <=> [Dihydrolipoyllysine-residue succinyltransferase] S-succinyldihydrolipoyllysine + Thiamin diphosphate (R03316, EC 1.2.4.2). Catalysed by 2-oxoglutarate dehydrogenase E1 component: GK1023. Alternatively: 2-Oxoglutarate + Enzyme N6-(lipoyl)lysine <=> [Dihydrolipoyllysine-residue succinyltransferase] S-succinyldihydrolipoyllysine + CO2 (R01700, EC 1.2.4.2). Catalysed by 2-oxoglutarate dehydrogenase E1 component: GK1023.
(5) [Dihydrolipoyllysine-residue succinyltransferase] S-succinyldihydrolipoyllysine => Succinyl-CoA + Enzyme N6-(dihydrolipoyl)lysine. Succinyl-CoA + Enzyme N6-(dihydrolipoyl)lysine <=> CoA + [Dihydrolipoyllysine-residue succinyltransferase] S-succinyldihydrolipoyllysine (R02570, EC 2.3.1.61). Catalysed by 2-oxoglutarate dehydrogenase E2 component (dihydrolipoamide succinyltransferase): GK1024.
(6) Enzyme N6-(dihydrolipoyl)lysine <=> Enzyme N6-(lipoyl)lysine. Enzyme N6-(dihydrolipoyl)lysine + NAD+ <=> Enzyme N6-(lipoyl)lysine + NADH + H+ (R07618, EC 1.8.1.4). Catalysed by dihydrolipoyl dehydrogenase: GK1061, GK2379.
Alternative to steps 4-5: 2-Oxoglutarate <=> Succinyl-CoA. 2 Reduced ferredoxin + Succinyl-CoA + CO2 + 2 H+ <=> 2 Oxidized ferredoxin + 2-Oxoglutarate + CoA (R01197, EC 1.2.7.11, 1.2.7.3). Catalysed by 2-oxoglutarate/2-oxoacid ferredoxin oxidoreductase subunit alpha: GK1301; 2-oxoglutarate/2-oxoacid ferredoxin oxidoreductase subunit beta: GK1302.
(7) Succinyl-CoA <=> Succinate. ATP + Succinate + CoA <=> ADP + Orthophosphate + Succinyl-CoA (R00405, EC 6.2.1.5). Catalysed by succinyl-CoA synthetase alpha subunit: sucD (GK1209); succinyl-CoA synthetase beta subunit: sucC (GK1208).
(8) Succinate <=> Fumarate. Quinone + Succinate <=> Hydroquinone + Fumarate (R02164, EC 1.3.5.1). Catalysed by succinate dehydrogenase flavoprotein subunit: sdhA (GK2672); succinate dehydrogenase iron-sulfur subunit: sdhB (GK2671); succinate dehydrogenase cytochrome b subunit: sdhC (GK2673).
(9) Fumarate <=> (S)-Malate. (S)-Malate <=> Fumarate + H2O (R01082, EC 4.2.1.2). Catalysed by fumarate hydratase, class I: GK0426; fumarate hydratase, class II: GK0250.
(10) (S)-Malate <=> Oxaloacetate. (S)-Malate + NAD+ <=> Oxaloacetate + NADH + H+ (R00342, EC 1.1.1.37). Catalysed by malate dehydrogenase: GK2734. Alternatively: (S)-Malate + Quinone <=> Oxaloacetate + Hydroquinone (R00361, EC 1.1.5.4). Catalysed by malate dehydrogenase (quinone): GK1396.

Reaction sequence 4 (genes listed for only part of it)
(1) GTP <=> Formamidopyrimidine nucleoside triphosphate. GTP + H2O <=> Formamidopyrimidine nucleoside triphosphate (R00428, EC 3.5.4.16). Catalysed by GTP cyclohydrolase IA: mtrA (GK2214).
(2) Formamidopyrimidine nucleoside triphosphate <=> 2,5-Diaminopyrimidine nucleoside triphosphate. Formamidopyrimidine nucleoside triphosphate + H2O <=> 2,5-Diaminopyrimidine nucleoside triphosphate + Formate (R05046, EC 3.5.4.16). Catalysed by GTP cyclohydrolase IA: mtrA.
(3) 2,5-Diaminopyrimidine nucleoside triphosphate <=> 2,5-Diamino-6-(5'-triphosphoryl-3',4'-trihydroxy-2'-oxopentyl)-amino-4-oxopyrimidine (R05048, EC 3.5.4.16). Catalysed by GTP cyclohydrolase IA: mtrA.
(4) 2,5-Diamino-6-(5'-triphosphoryl-3',4'-trihydroxy-2'-oxopentyl)-amino-4-oxopyrimidine <=> 7,8-Dihydroneopterin 3'-triphosphate. 7,8-Dihydroneopterin 3'-triphosphate + H2O <=> 2,5-Diamino-6-(5'-triphosphoryl-3',4'-trihydroxy-2'-oxopentyl)-amino-4-oxopyrimidine (R04639, EC 3.5.4.16). Catalysed by GTP cyclohydrolase IA: mtrA.
(5) 7,8-Dihydroneopterin 3'-triphosphate <=> Dihydroneopterin phosphate. Reaction R04638. No gene is listed for this step.
(6) Dihydroneopterin phosphate <=> 7,8-Dihydroneopterin. Reaction R04621. No gene is listed for this step.
Alternative to steps 5-6: 7,8-Dihydroneopterin 3'-triphosphate <=> 7,8-Dihydroneopterin. 7,8-Dihydroneopterin 3'-triphosphate + 3 H2O <=> 7,8-Dihydroneopterin + 3 Orthophosphate (R04620, EC 3.1.3.1). Catalysed by alkaline phosphatase: GK2701.
(7) 7,8-Dihydroneopterin <=> 6-(Hydroxymethyl)-7,8-dihydropterin. 7,8-Dihydroneopterin <=> Glycolaldehyde + 6-(Hydroxymethyl)-7,8-dihydropterin (R03504, EC 4.1.2.25). Catalysed by 7,8-dihydroneopterin aldolase/epimerase/oxygenase: GK0070.
(8) 6-(Hydroxymethyl)-7,8-dihydropterin <=> 6-Hydroxymethyl-7,8-dihydropterin diphosphate. ATP + 6-(Hydroxymethyl)-7,8-dihydropterin <=> AMP + 6-Hydroxymethyl-7,8-dihydropterin diphosphate (R03503, EC 2.7.6.3). Catalysed by 2-amino-4-hydroxy-6-hydroxymethyldihydropteridine diphosphokinase: GK0071.
(9) From the product of step 7: 6-(Hydroxymethyl)-7,8-dihydropterin <=> Dihydropteroate. 6-(Hydroxymethyl)-7,8-dihydropterin + 4-Aminobenzoate <=> Dihydropteroate + H2O (R03066, EC 2.5.1.15). Catalysed by dihydropteroate synthase: GK0069.
(10) From the product of step 8: 6-Hydroxymethyl-7,8-dihydropterin diphosphate <=> Dihydropteroate. 6-Hydroxymethyl-7,8-dihydropterin diphosphate + 4-Aminobenzoate <=> Diphosphate + Dihydropteroate (R03067, EC 2.5.1.15). Catalysed by dihydropteroate synthase: GK0069.
(11) Dihydropteroate <=> Dihydrofolate. ATP + Dihydropteroate + L-Glutamate <=> ADP + Orthophosphate + Dihydrofolate (R02237, EC 6.3.2.12, 6.3.2.17). Catalysed by dihydrofolate synthase / folylpolyglutamate synthase: GK2637.
(12) Dihydrofolate <=> Tetrahydrofolate. Tetrahydrofolate + NAD+ <=> Dihydrofolate + NADH + H+ (R00936, EC 1.5.1.3). Catalysed by dihydrofolate reductase: GK1775. Alternatively: Tetrahydrofolate + NADP+ <=> Dihydrofolate + NADPH + H+ (R00939, EC 1.5.1.3). Catalysed by dihydrofolate reductase: GK1775.

Reaction sequence 5
(1) Pyruvate <=> (S)-2-Acetolactate. (S)-2-Acetolactate + CO2 <=> 2 Pyruvate (R00226, EC 2.2.1.6). Catalysed by acetolactate synthase I/II/III large subunit: GK0373, GK2661; acetolactate synthase I/III small subunit: GK2660.
(2) (S)-2-Acetolactate <=> 3-Hydroxy-3-methyl-2-oxobutanoic acid (R05071, EC 1.1.1.86). Catalysed by ketol-acid reductoisomerase: GK2659.
(3) 3-Hydroxy-3-methyl-2-oxobutanoic acid => (R)-2,3-Dihydroxy-3-methylbutanoate. (R)-2,3-Dihydroxy-3-methylbutanoate + NADP+ <=> 3-Hydroxy-3-methyl-2-oxobutanoic acid + NADPH + H+ (R04440, EC 1.1.1.86). Catalysed by ketol-acid reductoisomerase: GK2659.
Alternative to steps 2-3: (S)-2-Acetolactate => (R)-2,3-Dihydroxy-3-methylbutanoate. (R)-2,3-Dihydroxy-3-methylbutanoate + NADP+ <=> (S)-2-Acetolactate + NADPH + H+ (R04439, EC 1.1.1.86). Catalysed by ketol-acid reductoisomerase: GK2659.
(4) (R)-2,3-Dihydroxy-3-methylbutanoate <=> 3-Methyl-2-oxobutanoic acid. (R)-2,3-Dihydroxy-3-methylbutanoate <=> 3-Methyl-2-oxobutanoic acid + H2O (R04441, EC 4.2.1.9). Catalysed by dihydroxy-acid dehydratase: GK1969, ilvD (GK2046).
(5) 3-Methyl-2-oxobutanoic acid <=> L-Valine. L-Valine + 2-Oxoglutarate <=> 3-Methyl-2-oxobutanoic acid + L-Glutamate (R01214, EC 2.6.1.42). Catalysed by branched-chain amino acid aminotransferase: GK2662.
(6) New starting compound: 2-Oxobutanoate <=> (S)-2-Aceto-2-hydroxybutanoate. Pyruvate + 2-Oxobutanoate <=> (S)-2-Aceto-2-hydroxybutanoate + CO2 (R08648, EC 2.2.1.6). Catalysed by acetolactate synthase I/II/III large subunit: GK0373, GK2661; acetolactate synthase I/III small subunit: GK2660.
(7) (S)-2-Aceto-2-hydroxybutanoate <=> (R)-3-Hydroxy-3-methyl-2-oxopentanoate (R05069, EC 1.1.1.86). Catalysed by ketol-acid reductoisomerase: GK2659.
(8) (R)-3-Hydroxy-3-methyl-2-oxopentanoate => (R)-2,3-Dihydroxy-3-methylpentanoate. (R)-2,3-Dihydroxy-3-methylpentanoate + NADP+ <=> (R)-3-Hydroxy-3-methyl-2-oxopentanoate + NADPH + H+ (R05068, EC 1.1.1.86). Catalysed by ketol-acid reductoisomerase: GK2659.
(9) (R)-2,3-Dihydroxy-3-methylpentanoate <=> (S)-3-Methyl-2-oxopentanoic acid. (R)-2,3-Dihydroxy-3-methylpentanoate <=> (S)-3-Methyl-2-oxopentanoic acid + H2O (R05070, EC 4.2.1.9). Catalysed by dihydroxy-acid dehydratase: GK1969, ilvD.
(10) (S)-3-Methyl-2-oxopentanoic acid <=> L-Isoleucine. L-Isoleucine + 2-Oxoglutarate <=> (S)-3-Methyl-2-oxopentanoic acid + L-Glutamate (R02199, EC 2.6.1.42). Catalysed by branched-chain amino acid aminotransferase: GK2662.

Reaction sequence 6
(1) 5-Phospho-alpha-D-ribose 1-diphosphate + L-Glutamine <=> 5-Phosphoribosylamine. 5-Phosphoribosylamine + Diphosphate + L-Glutamate <=> L-Glutamine + 5-Phospho-alpha-D-ribose 1-diphosphate + H2O (R01072, EC 2.4.2.14). Catalysed by amidophosphoribosyltransferase: GK0264.
(2) 5-Phosphoribosylamine <=> 5'-Phosphoribosylglycinamide. ATP + 5-Phosphoribosylamine + Glycine <=> ADP + Orthophosphate + 5'-Phosphoribosylglycinamide (R04144, EC 6.3.4.13). Catalysed by phosphoribosylamine---glycine ligase: GK0268.
(3) 5'-Phosphoribosylglycinamide <=> 5'-Phosphoribosyl-N-formylglycinamide. 10-Formyltetrahydrofolate + 5'-Phosphoribosylglycinamide <=> Tetrahydrofolate + 5'-Phosphoribosyl-N-formylglycinamide (R04325, EC 2.1.2.2). Catalysed by phosphoribosylglycinamide formyltransferase 1: GK0266.
(4) 5'-Phosphoribosyl-N-formylglycinamide <=> 2-(Formamido)-N1-(5'-phosphoribosyl)acetamidine. ATP + 5'-Phosphoribosyl-N-formylglycinamide + L-Glutamine + H2O <=> ADP + Orthophosphate + 2-(Formamido)-N1-(5'-phosphoribosyl)acetamidine + L-Glutamate (R04463, EC 6.3.5.3). Catalysed by phosphoribosylformylglycinamidine synthase subunit PurS: GK0261; phosphoribosylformylglycinamidine synthase subunit PurQ / glutaminase: GK0262; phosphoribosylformylglycinamidine synthase subunit PurL: GK0263.
(5) 2-(Formamido)-N1-(5'-phosphoribosyl)acetamidine <=> Aminoimidazole ribotide. ATP + 2-(Formamido)-N1-(5'-phosphoribosyl)acetamidine <=> ADP + Orthophosphate + Aminoimidazole ribotide (R04208, EC 6.3.3.1). Catalysed by phosphoribosylformylglycinamidine cyclo-ligase: GK0265.
(6) Aminoimidazole ribotide <=> 5-Carboxyamino-1-(5-phospho-D-ribosyl)imidazole. ATP + Aminoimidazole ribotide + HCO3- <=> ADP + Orthophosphate + 5-Carboxyamino-1-(5-phospho-D-ribosyl)imidazole (R07404, EC 6.3.4.18). Catalysed by 5-(carboxyamino)imidazole ribonucleotide synthase: GK0258.
(7) 5-Carboxyamino-1-(5-phospho-D-ribosyl)imidazole <=> 1-(5-Phospho-D-ribosyl)-5-amino-4-imidazolecarboxylate (R07405, EC 5.4.99.18). Catalysed by 5-(carboxyamino)imidazole ribonucleotide mutase: GK0257.
(8) 1-(5-Phospho-D-ribosyl)-5-amino-4-imidazolecarboxylate <=> 1-(5'-Phosphoribosyl)-5-amino-4-(N-succinocarboxamide)-imidazole. ATP + 1-(5-Phospho-D-ribosyl)-5-amino-4-imidazolecarboxylate + L-Aspartate <=> ADP + Orthophosphate + 1-(5'-Phosphoribosyl)-5-amino-4-(N-succinocarboxamide)-imidazole (R04591, EC 6.3.2.6). Catalysed by phosphoribosylaminoimidazole-succinocarboxamide synthase: GK0260.
(9) 1-(5'-Phosphoribosyl)-5-amino-4-(N-succinocarboxamide)-imidazole <=> 1-(5'-Phosphoribosyl)-5-amino-4-imidazolecarboxamide. 1-(5'-Phosphoribosyl)-5-amino-4-(N-succinocarboxamide)-imidazole <=> Fumarate + 1-(5'-Phosphoribosyl)-5-amino-4-imidazolecarboxamide (R04559, EC 4.3.2.2). Catalysed by adenylosuccinate lyase: GK0259.

Name of this pathway: Metabolic pathways - Geobacillus kaustophilus
KEGG pathway gka01100
Class: Pathway map
